A KEGG organism pathway
Organism: Streptomyces sp. TN58 (Prokaryotes > Bacteria > Actinomycetota > Streptomyces)
Genes are placed on KEGG's reference pathway by orthology. The organism may not use every step.

## Reactions
  Dolichyl phosphate D-mannose + [Protein]-L-serine <=> Dolichyl phosphate + G13027 (R07620, EC 2.4.1.109). Catalysed by dolichyl-phosphate-mannose-protein mannosyltransferase: BSL84_13570.

Name of this pathway: Other types of O-glycan biosynthesis - Streptomyces sp. TN58
KEGG pathway sttn00514
Class: Metabolism > Glycan biosynthesis and metabolism
